One subsystem of AGORA2 Actinobacillus pleuropneumoniae serovar 4 str M62, a genome-scale metabolic model of Actinobacillus pleuropneumoniae serovar 4 str M62, version 2.01: 73 reactions and 52 genes.

- 2,3-cyclic UMP(1-) + Water -> 3-UMP(2-) + proton in the cytosol. 2,3-Cyclic UMP 3-nucleotidohydrolase (EC 3.1.4.16), encoded by WP_005604049.1 or APPSER4_RS03125.
- 2,3-Cyclic CMP + Water -> 3-cmp + proton in the cytosol. 2,3-Cyclic CMP 3-nucleotidohydrolase (EC 3.1.4.16), encoded by WP_005604049.1 or APPSER4_RS03125.
- 2,3-Cyclic AMP + Water -> 3-AMP(2-) + proton in the cytosol. 2,3-Cyclic AMP 3-nucleotidohydrolase (EC 3.1.4.16), encoded by APPSER4_RS03125 or WP_005604049.1.
- 2,3-Cyclic GMP + Water -> 3-GMP + proton in the cytosol. 2,3-Cyclic GMP 3-nucleotidohydrolase (EC 3.1.4.16), encoded by APPSER4_RS03125 or WP_005604049.1.
- AMP + ATP <-> 2 ADP in the cytosol. Adenylate Kinase (EC 2.7.4.3), encoded by 754255.3.1324_17.peg.
- AMP + GTP <-> ADP + GDP in the cytosol. Adentylate Kinase (GTP) (EC 2.7.4.10, 2.7.4.4), encoded by 754255.3.1324_17.peg.
- ATP -> 3,5-cyclic AMP(1-) + Diphosphate in the cytosol. Adenylate Cyclase (EC 4.6.1.1), encoded by (APPSER4_RS05255 or WP_005604803.1) or (WP_005604803.1 or APPSER4_RS05255).
- ADPribose + Water -> AMP + 2 proton + alpha-D-Ribose 5-phosphate in the cytosol. ADPribose Diphosphatase (EC 3.6.1.13), encoded by WP_005606037.1 or APPSER4_RS09715.
- L-aspartate + GTP + IMP -> N6-(1,2-Dicarboxyethyl)-AMP + GDP + 2 proton + hydrogenphosphate in the cytosol. Adenylosuccinate Synthase (EC 6.3.4.4), encoded by 754255.3.1103.peg.
- P(1),P(4)-bis(5-adenosyl) tetraphosphate(4-) + Water -> 2 ADP + 2 proton in the cytosol. Ap4A hydrolase (EC 3.6.1.41), encoded by APPSER4_RS03720.
- Water + adenosine 3,5-bismonophosphate(4-) -> AMP + hydrogenphosphate in the cytosol. 3, 5-Bisphosphate Nucleotidase (EC 3.1.3.7, 3.1.3.97), encoded by APPSER4_RS06540.
- ATP + Cytidine -> ADP + CMP + proton in the cytosol. ATPcytidine 5-Phosphotransferase (EC 2.7.1.213, 2.7.1.48), encoded by APPSER4_RS04130 or udk or (APPSER4_RS08555 or WP_005605691.1).
- Cytidine + GTP -> CMP + GDP + proton in the cytosol. cytidine kinase (GTP) (EC 2.7.1.213, 2.7.1.48), encoded by APPSER4_RS04130 or udk or (APPSER4_RS08555 or WP_005605691.1).
- ATP + CMP <-> ADP + CDP in the cytosol. Cytidylate Kinase (CMP) (EC 2.7.4.14, 2.7.4.25), encoded by WP_043990901.1 or APPSER4_RS03620.
- AMP + CTP <-> ADP + CDP in the cytosol. adenylate kinase (CTP), encoded by 754255.3.1324_17.peg.
- ATP + CDP <-> ADP + CTP in the cytosol. Nucleoside-Diphosphate Kinase (ATP:CDP) (EC 2.7.4.6), encoded by APPSER4_RS01850 or ndk.
- CTP + Water + proton -> Ammonium + UTP in the cytosol. dCTP deaminase (EC 3.5.4.13), encoded by APPSER4_RS04135 or dcd.
- ATP + Ammonium + UTP -> ADP + CTP + 2 proton + hydrogenphosphate in the cytosol. CTP Synthase (NH3) (EC 6.3.4.2), encoded by APPSER4_RS00765 or (argG or APPSER4_RS02205).
- CTP + Reduced thioredoxin -> dCTP + Water + Oxidized thioredoxin in the cytosol. ribonucleoside-triphosphate reductase (CTP) (EC 1.17.4.2), encoded by APPSER4_RS00900.
- AMP + dCTP <-> ADP + dCDP in the cytosol. adenylate kinase (dCTP), encoded by 754255.3.1324_17.peg.
- ATP + dCMP <-> ADP + dCDP in the cytosol. Cytidylate Kinase (dCMP) (EC 2.7.4.13, 2.7.4.14, 2.7.4.25), encoded by APPSER4_RS03620 or WP_043990901.1.
- ATP + dCDP <-> ADP + dCTP in the cytosol. Nucleoside-Diphosphate Kinase (ATP:dCDP) (EC 2.7.4.6), encoded by APPSER4_RS01850 or ndk.
- dCTP + Water + proton -> dUTP + Ammonium in the cytosol. dCTP deaminase (EC 3.5.4.13), encoded by APPSER4_RS04135 or dcd.
- AMP + dUTP <-> ADP + dUDP in the cytosol. adenylate kinase (dUTP), encoded by 754255.3.1324_17.peg.
- ATP + dUDP <-> ADP + dUTP in the cytosol. Nucleoside-Diphosphate Kinase (ATP:dUDP) (EC 2.7.4.6), encoded by APPSER4_RS01850 or ndk.
- ATP + dUMP <-> ADP + dUDP in the cytosol. ATP:dUMP Phosphotransferase (EC 3.2.1.18), encoded by (APPSER4_RS01355 or gmk) or WP_005606477.1.
- Cytidine + UTP -> CMP + proton + UDP in the cytosol. UTPcytidine 5-phosphotransferase (EC 2.7.1.48), encoded by APPSER4_RS04130 or udk or (APPSER4_RS08555 or WP_005605691.1).
- ATP + UDP <-> ADP + UTP in the cytosol. Nucleoside-Diphosphate Kinase (ATP:UDP) (EC 2.7.4.6), encoded by 754255.3.381_16.peg.
- Reduced thioredoxin + UTP -> dUTP + Water + Oxidized thioredoxin in the cytosol. ribonucleoside-triphosphate reductase (UTP) (EC 1.17.4.2), encoded by APPSER4_RS00900.
- AMP + UTP <-> ADP + UDP in the cytosol. Uridine triphosphate:AMP phosphotransferase (EC 2.7.4.10), encoded by 754255.3.1324_17.peg.
- CDP + Reduced thioredoxin -> dCDP + Water + Oxidized thioredoxin in the cytosol. Ribonucleoside-Diphosphate Reductase (CDP) (EC 1.17.4.1), encoded by (APPSER4_RS00820 or APPSER4_RS04945) or (APPSER4_RS00825 or APPSER4_RS04940).
- ATP + dGMP <-> ADP + dGDP in the cytosol. Deoxyguanylate Kinase (dGMP:ATP) (EC 2.7.4.12, 2.7.4.13, 2.7.4.8), encoded by (gmk or APPSER4_RS01355) or (APPSER4_RS01355 or gmk).
- AMP + dGTP <-> ADP + dGDP in the cytosol. adenylate kinase (dGTP), encoded by 754255.3.1324_17.peg.
- ATP + dGDP <-> ADP + dGTP in the cytosol. Nucleoside-Diphosphate Kinase (ATP:dGDP) (EC 2.7.4.6), encoded by APPSER4_RS01850 or ndk.
- dGTP + Water -> Deoxyguanosine + triphosphate(5-) in the cytosol. Nucleoside triphosphate tripolyhydrolase (EC 3.1.5.1), encoded by APPSER4_RS01660.
- AMP + triphosphate(5-) <-> ADP + Diphosphate in the cytosol. adenylate kinase (Inorganic triphosphate) (EC 2.7.4.3), encoded by APPSER4_RS06470 or WP_005605098.1.
- ATP + Deoxyuridine -> ADP + dUMP + proton in the cytosol. Deoxyuridine Kinase (ATP:Deoxyuridine) (EC 2.7.1.145, 2.7.1.21), encoded by APPSER4_RS03025 or DRF63_RS03370.
- dUMP + 5,10-Methylenetetrahydrofolate -> 7,8-Dihydrofolate + dTMP in the cytosol. Thymidylate Synthase (EC 2.1.1.45), encoded by 754255.3.134_20.peg.
- ATP + dTMP -> ADP + dTDP in the cytosol. DTMP Kinase (EC 2.7.4.12, 2.7.4.13, 2.7.4.9), encoded by APPSER4_RS10740 or WP_005606477.1.
- AMP + dTTP <-> ADP + dTDP in the cytosol. adenylate kinase (dTTP), encoded by 754255.3.1324_17.peg.
- ATP + dTDP <-> ADP + dTTP in the cytosol. Nucleoside-Diphosphate Kinase (ATP:dTDP) (EC 2.7.4.6), encoded by APPSER4_RS01850 or ndk.
- Deoxyuridine + hydrogenphosphate <-> 2-Deoxy-D-ribose 1-phosphate + uracil in the cytosol. Deoxyuridine Phosphorylase (EC 2.4.2.1, 2.4.2.2, 2.4.2.3, 2.4.2.4), encoded by APPSER4_RS05055 or deoD.
- Water + IMP + Nicotinamide adenine dinucleotide -> proton + Nicotinamide adenine dinucleotide - reduced + Xanthosine 5-phosphate in the cytosol. IMP Dehydrogenase (EC 1.1.1.205), encoded by 754255.3.2101_19.peg.
- ATP + L-glutamine + Water + Xanthosine 5-phosphate -> AMP + L-glutamate + GMP + 2 proton + Diphosphate in the cytosol. GMP Synthase (EC 6.3.5.2), encoded by 754255.3.2100_17.peg.
- ATP + GMP <-> ADP + GDP in the cytosol. Guanylate Kinase (GMP:ATP) (EC 2.7.4.8), encoded by (APPSER4_RS01355 or gmk) or (gmk or APPSER4_RS01355).
- dATP + GMP <-> dADP + GDP in the cytosol. guanylate kinase (GMPdATP) (EC 2.7.4.8), encoded by gmk or APPSER4_RS01355.
- AMP + dATP <-> ADP + dADP in the cytosol. adenylate kinase (dATP), encoded by 754255.3.1324_17.peg.
- ATP + dADP <-> ADP + dATP in the cytosol. Nucleoside-Diphosphate Kinase (ATP:dADP) (EC 2.7.4.6), encoded by APPSER4_RS01850 or ndk.
- ATP + dAMP(2-) <-> ADP + dADP in the cytosol. ATP:AMP Phosphotransferase Ec:2.7.4.11, encoded by APPSER4_RS06470 or WP_005605098.1.
- GMP + Water -> Guanosine + hydrogenphosphate in the cytosol. 5-Nucleotidase (GMP) (EC 3.1.3.5), encoded by APPSER4_RS03770.
- Guanosine + Water + proton <-> Ammonium + xanthosine in the cytosol. Guanosine Aminohydrolase (EC 3.5.4.15), encoded by APPSER4_RS10150.
- hydrogenphosphate + xanthosine <-> alpha-D-Ribose 1-phosphate + Xanthine in the cytosol. Purine-Nucleoside Phosphorylase (Xanthosine) (EC 2.4.2.-, 2.4.2.1), encoded by APPSER4_RS05055 or deoD.
- Adenosine + hydrogenphosphate <-> Adenine + alpha-D-Ribose 1-phosphate in the cytosol. Purine-Nucleoside Phosphorylase (Adenosine) (EC 2.4.2.1), encoded by APPSER4_RS05055 or deoD.
- Water + Xanthosine 5-phosphate -> hydrogenphosphate + xanthosine in the cytosol. 5-Nucleotidase (XMP) (EC 3.1.3.5), encoded by APPSER4_RS03770.
- Water + Inosine -> Hypoxanthine + D-ribose in the cytosol. Inosine hydrolase (EC 3.2.2.8), encoded by WP_005606089.1.
- ATP + GDP <-> ADP + GTP in the cytosol. Nucleoside-Diphosphate Kinase (ATP:GDP) (EC 2.7.4.6), encoded by APPSER4_RS01850 or ndk.
- ATP + dIDP <-> ADP + dITP(4-) in the cytosol. Nucleoside-Diphosphate Kinase (ATP:DIDP) (EC 2.7.4.6), encoded by ndk.
- ATP + Nucleoside phosphate <-> ADP + Nucleoside diphosphate in the cytosol. ATP:nucleoside-phosphate phosphotransferase, encoded by APPSER4_RS01355 or gmk.
- dAMP(2-) + Water -> 2-deoxyadenosine + hydrogenphosphate in the cytosol. 5-Nucleotidase (dAMP) (EC 3.1.3.5, 3.1.3.89), encoded by APPSER4_RS03770.
- AMP + Water -> Adenosine + hydrogenphosphate in the cytosol. 5-Nucleotidase (AMP) (EC 3.1.3.5), encoded by APPSER4_RS03770.
- Adenosine + ATP -> ADP + AMP + proton in the cytosol. Adenosine Kinase (EC 2.7.1.20, 2.7.1.74), encoded by APPSER4_RS04355 or WP_005601202.1.
- dGMP + Water -> Deoxyguanosine + hydrogenphosphate in the cytosol. 5-Nucleotidase (dGMP) (EC 3.1.3.5, 3.1.3.89), encoded by APPSER4_RS03770.
- Water + Guanosine 3,5-bis(diphosphate) -> GDP + Diphosphate in the cytosol. guanosine-3,5-bis(diphosphate) 3-diphosphatase (EC 3.1.7.2), encoded by APPSER4_RS10790 or WP_005606484.1.
- ADP + Reduced thioredoxin -> dADP + Water + Oxidized thioredoxin in the cytosol. Ribonucleoside-Diphosphate Reductase (ADP) (EC 1.17.4.1), encoded by (APPSER4_RS00820 or APPSER4_RS04945) or (APPSER4_RS04940 or APPSER4_RS00825).
- GDP + Reduced thioredoxin -> dGDP + Water + Oxidized thioredoxin in the cytosol. Ribonucleoside-Diphosphate Reductase (GDP) (EC 1.17.4.1), encoded by (APPSER4_RS04945 or APPSER4_RS00820) or (APPSER4_RS04940 or APPSER4_RS00825).
- Reduced thioredoxin + UDP -> dUDP + Water + Oxidized thioredoxin in the cytosol. Ribonucleoside-Diphosphate Reductase (UDP) (EC 1.17.4.1), encoded by (APPSER4_RS04945 or APPSER4_RS00820) or (APPSER4_RS00825 or APPSER4_RS04940).
- ATP + Reduced thioredoxin -> dATP + Water + Oxidized thioredoxin in the cytosol. ribonucleoside-triphosphate reductase (ATP) (EC 1.17.4.2), encoded by APPSER4_RS00900.
- GTP + Reduced thioredoxin -> dGTP + Water + Oxidized thioredoxin in the cytosol. ribonucleoside-triphosphate reductase (GTP) (EC 1.17.4.2), encoded by APPSER4_RS00900.
- ATP + proton + sulfate -> 5-adenylyl sulfate(2-) + Diphosphate in the cytosol. Sulfate Adenylyltransferase (EC 2.7.7.4), encoded by 754255.3.1865_9.peg or 754255.3.1866_10.peg.
- ATP + Thymidine -> ADP + dTMP + proton in the cytosol. Thymidine Kinase (ATP:Thymidine) (EC 2.7.1.145, 2.7.1.21), encoded by APPSER4_RS03025 or DRF63_RS03370.
- ATP + UMP <-> ADP + UDP in the cytosol. UMP Kinase (EC 2.7.4.14, 2.7.4.22, 2.7.4.4), encoded by (WP_005605098.1 or APPSER4_RS06470) or (gmk or APPSER4_RS01355).
- Cytidine + ITP(3-) -> CMP + proton + IDP(3-) in the cytosol. ITPcytidine 5-phosphotransferase (EC 2.7.4.14), encoded by (APPSER4_RS03620 or WP_043990901.1) or (APPSER4_RS08555 or WP_005605691.1).
- ATP + IDP(3-) <-> ADP + ITP(3-) in the cytosol. Nucleoside-Diphosphate Kinase (ATP:IDP) (EC 2.7.4.6), encoded by APPSER4_RS01850 or ndk.

Subsystem: Nucleotide interconversion